L-lysine degradation X in an organism or community that the file does not name
Subsystem of filtered-Reactions.tbl (DriesClose/Validation-PaRMMoSaHN), a genome-scale metabolic model of an organism or community that the file does not name. It holds 5 reactions and 4 genes.

reaction | equation | compartment | EC | gene rule | PMID
3-aminopropanal:NAD+ oxidoreductase | 2 H+ + NADH + beta-Alanine ⇌ H2O + NAD + 3-Aminopropanal | cytosol | 1.2.1.19, 1.5.1.35 | EGBHEG_04120 or EGBHEG_26430 or EGBHEG_26450 | -
5-Aminopentanoate:2-oxoglutarate aminotransferase | 2-Oxoglutarate + 5-Aminopentanoate ⇌ L-Glutamate + 5-Oxopentanoate | cytosol | 2.6.1.48 | EGBHEG_09505 | -
glutarate-semialdehyde:NAD+ oxidoreductase | H2O + NAD + 5-Oxopentanoate ⇌ 2 H+ + NADH + Glutarate | cytosol | 1.2.1.20 | EGBHEG_04120 or EGBHEG_26430 or EGBHEG_26450 | -
4-aminobutanal:NAD+ 1-oxidoreductase | H2O + NAD + 4-Aminobutanal → 2 H+ + NADH + GABA | cytosol | 1.2.1.19, 1.5.1.35 | EGBHEG_04120 or EGBHEG_26430 or EGBHEG_26450 | -
1-pyrroline dehydrogenase | 2 H2O + NAD + 1-Pyrroline → 2 H+ + NADH + GABA | cytosol | 1.2.1.19, 1.5.1.35 | EGBHEG_04120 or EGBHEG_26430 or EGBHEG_26450 | -

Genes: EGBHEG_04120, EGBHEG_26430, EGBHEG_26450, EGBHEG_09505